Path2Models BMID000000141883: Reactions with no subsystem (part 4 of 6)
Organism: Verminephrobacter eiseniae (strain EF01-2)
786 reactions and 668 genes.

- H(+) + phenol + sulfate <=> aryl sulfate + H2O in the intracellular. aryl-sulfate sulfohydrolase (EC 3.1.6.1), encoded by MetaCyc_GHY5_941_MONOMER or MetaCyc_GHY5_1040_MONOMER or MetaCyc_GHY5_2263_MONOMER or MetaCyc_GHY5_2320_MONOMER or MetaCyc_GHY5_4397_MONOMER.
- 3 H(+) + acetate + 2-Hydroxyglutaryl-CoA <=> 4 H(+) + acetyl-CoA(4-) + (R)-2-hydroxyglutarate in the intracellular. MNXR58194_i (EC 2.8.3.12), encoded by MetaCyc_GHY5_3662_MONOMER.
- CoA + 3-oxo-5,6-dehydrosuberyl-CoA <=> acetyl-CoA(4-) + 2,3-dehydroadipyl-CoA in the intracellular. MNXR63950_i (EC 2.3.1.16, 2.3.1.n11), encoded by MetaCyc_GHY5_302_MONOMER.
- H2O + 2,3-dehydroadipyl-CoA <=> 3-hydroxyadipyl-CoA in the intracellular. MNXR63951_i (EC 4.2.1.17), encoded by MetaCyc_GHY5_222_MONOMER or MetaCyc_GHY5_224_MONOMER or MetaCyc_GHY5_228_MONOMER or MetaCyc_GHY5_236_MONOMER or MetaCyc_GHY5_429_MONOMER or MetaCyc_GHY5_462_MONOMER or MetaCyc_GHY5_881_MONOMER or MetaCyc_GHY5_1143_MONOMER or MetaCyc_GHY5_1151_MONOMER or MetaCyc_GHY5_1267_MONOMER or MetaCyc_GHY5_1834_MONOMER or MetaCyc_GHY5_2228_MONOMER or MetaCyc_GHY5_2272_MONOMER or MetaCyc_GHY5_2611_MONOMER or MetaCyc_GHY5_2747_MONOMER or MetaCyc_GHY5_2791_MONOMER or MetaCyc_GHY5_3537_MONOMER or MetaCyc_GHY5_3547_MONOMER or MetaCyc_GHY5_3615_MONOMER or MetaCyc_GHY5_3636_MONOMER or MetaCyc_GHY5_3899_MONOMER or MetaCyc_GHY5_3908_MONOMER or MetaCyc_GHY5_3917_MONOMER or MetaCyc_GHY5_3990_MONOMER or MetaCyc_GHY5_4153_MONOMER or MetaCyc_GHY5_4233_MONOMER or MetaCyc_GHY5_4240_MONOMER or MetaCyc_GHY5_4315_MONOMER or MetaCyc_GHY5_496_MONOMER or MetaCyc_GHY5_735_MONOMER or MetaCyc_GHY5_1357_MONOMER or MetaCyc_GHY5_1673_MONOMER or MetaCyc_GHY5_1920_MONOMER or MetaCyc_GHY5_2774_MONOMER or MetaCyc_GHY5_3887_MONOMER or MetaCyc_GHY5_4142_MONOMER or MetaCyc_GHY5_4671_MONOMER.
- H(+) + 3-hydroxyadipyl-CoA <=> 3,6-lactone of 3-hydroxyadinyl-CoA + H2O in the intracellular. MNXR63203_i, no gene assigned.
- 3 H(+) + acetyl-CoA(4-) + 3-hydroxyadipyl-CoA <=> CoA + 2-[(1R,6S)-1,6-dihydroxycyclohexa-2,4-dien-1-yl]acetyl-coA + 2 H2O in the intracellular. MNXR55229_i, encoded by MetaCyc_GHY5_222_MONOMER or MetaCyc_GHY5_224_MONOMER or MetaCyc_GHY5_228_MONOMER or MetaCyc_GHY5_236_MONOMER or MetaCyc_GHY5_429_MONOMER or MetaCyc_GHY5_462_MONOMER or MetaCyc_GHY5_881_MONOMER or MetaCyc_GHY5_1143_MONOMER or MetaCyc_GHY5_1151_MONOMER or MetaCyc_GHY5_1267_MONOMER or MetaCyc_GHY5_1834_MONOMER or MetaCyc_GHY5_2228_MONOMER or MetaCyc_GHY5_2611_MONOMER or MetaCyc_GHY5_2791_MONOMER or MetaCyc_GHY5_3537_MONOMER or MetaCyc_GHY5_3547_MONOMER or MetaCyc_GHY5_3615_MONOMER or MetaCyc_GHY5_3636_MONOMER or MetaCyc_GHY5_3899_MONOMER or MetaCyc_GHY5_3908_MONOMER or MetaCyc_GHY5_3917_MONOMER or MetaCyc_GHY5_3990_MONOMER or MetaCyc_GHY5_4153_MONOMER or MetaCyc_GHY5_4233_MONOMER or MetaCyc_GHY5_4240_MONOMER or MetaCyc_GHY5_4315_MONOMER.
- CoA + 4-hydroxybenzoyl-acetyl-CoA <=> acetyl-CoA(4-) + 4-hydroxybenzoyl-CoA(4-) in the intracellular. MNXR21332_i (EC 2.3.1.16), encoded by MetaCyc_GHY5_233_MONOMER or MetaCyc_GHY5_1833_MONOMER or MetaCyc_GHY5_1857_MONOMER or MetaCyc_GHY5_2609_MONOMER or MetaCyc_GHY5_3903_MONOMER or MetaCyc_GHY5_3916_MONOMER or MetaCyc_GHY5_4678_MONOMER or MetaCyc_GHY5_302_MONOMER or MetaCyc_GHY5_5015_MONOMER.
- CoA + 3-oxohexanoyl-CoA <=> acetyl-CoA(4-) + butanoyl-CoA in the intracellular. MNXR62627_i (EC 2.3.1.16), encoded by MetaCyc_GHY5_302_MONOMER or MetaCyc_GHY5_5015_MONOMER.
- CoA + 3,22-dioxochol-4-en-24-oyl-CoA <=> acetyl-CoA(4-) + 3-oxo-23,24-bisnorchol-4-en-22-oyl-CoA in the intracellular. MNXR22325_i (EC 2.3.1.16), encoded by MetaCyc_GHY5_302_MONOMER or MetaCyc_GHY5_5015_MONOMER.
- CoA + 3-oxo-fatty acyl-CoA(4-) <=> acetyl-CoA(4-) + a 2,3,4-saturated fatty acyl CoA in the intracellular. MNXR61995_i (EC 2.3.1.16), encoded by MetaCyc_GHY5_302_MONOMER or MetaCyc_GHY5_5015_MONOMER.
- an oxidized electron-transfer flavoprotein + a 2,3,4-saturated fatty acyl CoA <=> a reduced electron-transfer flavoprotein + a trans-2-enoyl-CoA in the intracellular. MNXR61857_i (EC 1.3.8.-), no gene assigned.
- an oxidized electron-transfer flavoprotein + isovaleryl-CoA <=> a reduced electron-transfer flavoprotein + 3-methylcrotonyl-CoA in the intracellular. MNXR63858_i (EC 1.3.8.4), encoded by MetaCyc_GHY5_845_MONOMER or MetaCyc_GHY5_2528_MONOMER.
- a cis-3-enoyl-CoA <=> a trans-2-enoyl-CoA in the intracellular. MNXR20332_i (EC 5.3.3.8), encoded by MetaCyc_GHY5_5014_MONOMER.
- H2O + a trans-2-enoyl-CoA <=> a (3R)-3-hydroxyacyl-CoA in the intracellular. MNXR22911_i (EC 4.2.1.119), encoded by MetaCyc_GHY5_222_MONOMER or MetaCyc_GHY5_224_MONOMER or MetaCyc_GHY5_228_MONOMER or MetaCyc_GHY5_236_MONOMER or MetaCyc_GHY5_429_MONOMER or MetaCyc_GHY5_462_MONOMER or MetaCyc_GHY5_881_MONOMER or MetaCyc_GHY5_1143_MONOMER or MetaCyc_GHY5_1151_MONOMER or MetaCyc_GHY5_1267_MONOMER or MetaCyc_GHY5_1834_MONOMER or MetaCyc_GHY5_2228_MONOMER or MetaCyc_GHY5_2272_MONOMER or MetaCyc_GHY5_2611_MONOMER or MetaCyc_GHY5_2747_MONOMER or MetaCyc_GHY5_2791_MONOMER or MetaCyc_GHY5_3537_MONOMER or MetaCyc_GHY5_3547_MONOMER or MetaCyc_GHY5_3615_MONOMER or MetaCyc_GHY5_3636_MONOMER or MetaCyc_GHY5_3899_MONOMER or MetaCyc_GHY5_3908_MONOMER or MetaCyc_GHY5_3917_MONOMER or MetaCyc_GHY5_3990_MONOMER or MetaCyc_GHY5_4153_MONOMER or MetaCyc_GHY5_4233_MONOMER or MetaCyc_GHY5_4240_MONOMER or MetaCyc_GHY5_4315_MONOMER.
- a cis-2-enoyl-CoA + H2O <=> a (3R)-3-hydroxyacyl-CoA in the intracellular. MNXR22956_i (EC 4.2.1.17), encoded by MetaCyc_GHY5_222_MONOMER or MetaCyc_GHY5_224_MONOMER or MetaCyc_GHY5_228_MONOMER or MetaCyc_GHY5_236_MONOMER or MetaCyc_GHY5_429_MONOMER or MetaCyc_GHY5_462_MONOMER or MetaCyc_GHY5_881_MONOMER or MetaCyc_GHY5_1143_MONOMER or MetaCyc_GHY5_1151_MONOMER or MetaCyc_GHY5_1267_MONOMER or MetaCyc_GHY5_1834_MONOMER or MetaCyc_GHY5_2228_MONOMER or MetaCyc_GHY5_2272_MONOMER or MetaCyc_GHY5_2611_MONOMER or MetaCyc_GHY5_2747_MONOMER or MetaCyc_GHY5_2791_MONOMER or MetaCyc_GHY5_3537_MONOMER or MetaCyc_GHY5_3547_MONOMER or MetaCyc_GHY5_3615_MONOMER or MetaCyc_GHY5_3636_MONOMER or MetaCyc_GHY5_3899_MONOMER or MetaCyc_GHY5_3908_MONOMER or MetaCyc_GHY5_3917_MONOMER or MetaCyc_GHY5_3990_MONOMER or MetaCyc_GHY5_4153_MONOMER or MetaCyc_GHY5_4233_MONOMER or MetaCyc_GHY5_4240_MONOMER or MetaCyc_GHY5_4315_MONOMER or MetaCyc_GHY5_496_MONOMER or MetaCyc_GHY5_735_MONOMER or MetaCyc_GHY5_1357_MONOMER or MetaCyc_GHY5_1673_MONOMER or MetaCyc_GHY5_1920_MONOMER or MetaCyc_GHY5_2774_MONOMER or MetaCyc_GHY5_3887_MONOMER or MetaCyc_GHY5_4142_MONOMER or MetaCyc_GHY5_4671_MONOMER.
- CoA + 3-oxodecanoyl-CoA <=> acetyl-CoA(4-) + octanoyl-CoA(4-) in the intracellular. MNXR63113_i (EC 2.3.1.16), no gene assigned.
- H(+) + ADP + phosphate + malonyl-CoA <=> acetyl-CoA(4-) + ATP + bicarbonate in the intracellular. MNXR61852_i (EC 6.4.1.2), encoded by MetaCyc_GHY5_1501_MONOMER or MetaCyc_GHY5_1502_MONOMER or MetaCyc_GHY5_2926_MONOMER or MetaCyc_GHY5_4992_MONOMER.
- H(+) + ADP + phosphate + (S)-methylmalonyl-CoA <=> ATP + bicarbonate + propanoyl-CoA in the intracellular. MNXR62080_i (EC 6.4.1.3), encoded by MetaCyc_GHY5_833_MONOMER or MetaCyc_GHY5_1918_MONOMER or MetaCyc_GHY5_2441_MONOMER or MetaCyc_GHY5_4231_MONOMER or MetaCyc_GHY5_4292_MONOMER.
- oxaloacetate + phosphate <=> bicarbonate + phosphoenolpyruvate in the intracellular. MNXR6776_i (EC 4.1.1.31), encoded by MetaCyc_GHY5_1051_MONOMER.
- 2 H(+) + carbamoyl phosphate(2-) + 2 ADP + phosphate <=> NH4(+) + 2 ATP + bicarbonate in the intracellular. R07641 (EC 6.3.4.16, 6.3.5.5), encoded by MetaCyc_GHY5_849_MONOMER or MetaCyc_GHY5_1158_MONOMER or MetaCyc_GHY5_1159_MONOMER or MetaCyc_GHY5_1695_MONOMER or MetaCyc_GHY5_1916_MONOMER or MetaCyc_GHY5_2443_MONOMER or MetaCyc_GHY5_3446_MONOMER or MetaCyc_GHY5_4235_MONOMER or MetaCyc_GHY5_4632_MONOMER.
- H(+) + a carboxylated-biotinylated [BCCP dimer] + ADP + phosphate <=> ATP + bicarbonate + a biotinylated [BCCP dimer] in the intracellular. MNXR20175_i (EC 6.3.4.14), encoded by MetaCyc_GHY5_1502_MONOMER.
- H(+) + 2 CO(2) + NH4(+) <=> 3 H(+) + isocyanic acid + bicarbonate in the intracellular. Cyanate aminohydrolase (EC 4.2.1.104), encoded by MetaCyc_GHY5_4023_MONOMER.
- a biotinylated [BCCP dimer] + malonyl-CoA <=> a carboxylated-biotinylated [BCCP dimer] + acetyl-CoA(4-) in the intracellular. MNXR63875_i (EC 6.4.1.2), encoded by MetaCyc_GHY5_2926_MONOMER or MetaCyc_GHY5_4992_MONOMER.
- H2O + 3-[(3aS,4S,5R,7aS)-5-hydroxy-7a-methyl-1-oxo-octahydro-1H-inden-4-yl]-3-oxopropanoyl-CoA <=> H(+) + 3-[(3aS,4S,5R,7aS)-5-hydroxy-7a-methyl-1-oxo-octahydro-1H-indene-4-carboxylate + acetyl-CoA(4-) in the intracellular. MNXR22346_i (EC 3.1.2.-), no gene assigned.
- H(+) + CoA + dTDP-4-acetamido-4,6-dideoxy-D-galactose <=> dTDP-4-amino-4,6-dideoxy-D-galactose + acetyl-CoA(4-) in the intracellular. TDPFUCACTRANS-RXN.c (EC 2.3.1.-, 2.3.1.210), no gene assigned.
- 2 H2O + acetyl-CoA(4-) <=> 5 H(+) + CoA + glyoxylate in the intracellular. MNXR22522_i, no gene assigned.
- H(+) + 2-iminoacetate + H2O <=> NH4(+) + glyoxylate in the intracellular. MNXR62931_i (EC 1.4.3.19), no gene assigned.
- D-threo-isocitrate(3-) <=> succinate(2-) + glyoxylate in the intracellular. MNXR3074_i (EC 4.1.3.1), encoded by MetaCyc_GHY5_1937_MONOMER or MetaCyc_GHY5_3121_MONOMER.
- H2O + sarcosine + dioxygen <=> hydrogen peroxide + methylammonium + glyoxylate in the intracellular. sarcosine:oxygen oxidoreductase (deaminating) (EC 1.4.3.19), encoded by MetaCyc_GHY5_2771_MONOMER or MetaCyc_GHY5_4094_MONOMER or MetaCyc_GHY5_4095_MONOMER or MetaCyc_GHY5_4097_MONOMER.
- 3-oxo monocarboxylic acid + succinyl-CoA <=> 3-oxo-fatty acyl-CoA(4-) + succinate(2-) in the intracellular. MNXR61630_i (EC 2.8.3.5), encoded by MetaCyc_GHY5_4075_MONOMER or MetaCyc_GHY5_4675_MONOMER or MetaCyc_GHY5_2635_MONOMER or MetaCyc_GHY5_2636_MONOMER.
- H(+) + N(omega)-hydroxyarginine + CO(2) + succinate(2-) <=> 2-oxoglutarate + dioxygen + L-argininium(1+) in the intracellular. MNXR9564_i (EC 1.14.11.34), no gene assigned.
- 2 H(+) + 2-oxoglutarate + dioxygen <=> 3 CO(2) + H2O + ethene in the intracellular. 2-oxoglutarate:oxygen oxidoreductase (decarboxylating, ethylene-forming) (EC 1.13.12.19), no gene assigned.
- CO(2) + reduced ferredoxin + indol-3-ylacetyl-CoA(4-) <=> CoA + oxidized ferredoxin + 3-(indol-3-yl)pyruvate in the intracellular. 3-(indol-3-yl)pyruvate:ferredoxin oxidoreductase (decarboxylating,CoA-indole-acetylating) (EC 1.2.7.8), encoded by MetaCyc_GHY5_1986_MONOMER or MetaCyc_GHY5_1987_MONOMER or MetaCyc_GHY5_4138_MONOMER.
- H(+) + CO(2) + reduced ferredoxin <=> oxidized ferredoxin + H2O + carbon monoxide in the intracellular. MNXR57132_i (EC 1.2.7.4), encoded by MetaCyc_GHY5_4587_MONOMER.
- 2 H(+) + 2 ferrocytochrome b-561 + CO(2) <=> 2 ferricytochrome b-561 + H2O + carbon monoxide in the intracellular. MNXR61462_i (EC 1.2.2.4), encoded by MetaCyc_GHY5_4587_MONOMER.
- H2O + carbon monoxide + an oxidized electron acceptor <=> CO(2) + AH2 in the intracellular. MNXR58298_i (EC 1.2.99.2), encoded by MetaCyc_GHY5_4587_MONOMER or MetaCyc_GHY5_4594_MONOMER or MetaCyc_GHY5_4595_MONOMER.
- H2O + hydroxylamine + an oxidized electron acceptor <=> NH4(+) + AH2 + dioxygen in the intracellular. ammonia monooxygenase (EC 1.14.99.39), no gene assigned.
- H(+) + formate + an oxidized electron acceptor <=> CO(2) + AH2 in the intracellular. formate:acceptor oxidoreductase (EC 1.1.99.33), encoded by MetaCyc_GHY5_2411_MONOMER.
- AH2 + L-sorbopyranose <=> D-glucitol + an oxidized electron acceptor in the intracellular. D-Sorbitol:(acceptor) 1-oxidoreductase (EC 1.1.99.21), encoded by MetaCyc_GHY5_3205_MONOMER.
- H(+) + a 2(R)-hydroperoxy fatty acid <=> CO(2) + H2O + fatty aldehyde in the intracellular. MNXR63219_i, no gene assigned.
- H(+) + 3-oxo monocarboxylic acid <=> CO(2) + methyl ketone in the intracellular. MNXR62871_i (EC 4.1.1.-), no gene assigned.
- H(+) + pyruvate + a [pyruvate dehydrogenase E2 protein] N6-lipoyl-L-lysine <=> CO(2) + a [pyruvate dehydrogenase E2 protein] N6-S-acetyldihydrolipoyl-L-lysine in the intracellular. MNXR24112_i (EC 1.2.4.1), encoded by MetaCyc_GHY5_1940_MONOMER or MetaCyc_GHY5_2251_MONOMER.
- Thiamine diphosphate + a [pyruvate dehydrogenase E2 protein] N6-S-acetyldihydrolipoyl-L-lysine <=> a [pyruvate dehydrogenase E2 protein] N6-lipoyl-L-lysine + 2-Hydroxyethyl-ThPP in the intracellular. MNXR62612_i, encoded by MetaCyc_GHY5_1940_MONOMER or MetaCyc_GHY5_2251_MONOMER.
- pyruvate + 2-Hydroxyethyl-ThPP <=> H(+) + 2-acetyllactate + Thiamine diphosphate in the intracellular. 2-Acetolactate pyruvate-lyase (carboxylating) (EC 2.2.1.6), encoded by VEIS_RS01690 or VEIS_RS03855 or VEIS_RS03860 or VEIS_RS08500 or ilvN or VEIS_RS09450.
- H(+) + AMP + Thiamine diphosphate <=> ATP + thiamine(1+) in the intracellular. MNXR57101_i (EC 2.7.6.2), no gene assigned.
- H2O + thiamine(1+) monophosphate(2-) <=> thiamine(1+) + phosphate in the intracellular. MNXR5047_i (EC 3.1.3.2), encoded by MetaCyc_GHY5_90_MONOMER.
- H(+) + a dodecanoyl-[acp] + malonyl-CoA <=> CoA + CO(2) + a 3-oxo-myristoyl-[acp] in the intracellular. MNXR63796_i (EC 2.3.1.41), encoded by MetaCyc_GHY5_2181_MONOMER or MetaCyc_GHY5_2463_MONOMER or MetaCyc_GHY5_2564_MONOMER or MetaCyc_GHY5_2565_MONOMER or MetaCyc_GHY5_644_MONOMER or MetaCyc_GHY5_880_MONOMER or MetaCyc_GHY5_1818_MONOMER or MetaCyc_GHY5_2968_MONOMER or MetaCyc_GHY5_3292_MONOMER or MetaCyc_GHY5_3480_MONOMER or MetaCyc_GHY5_4727_MONOMER.
- H(+) + a butyryl-[acp] + malonyl-CoA <=> CoA + CO(2) + a 3-oxo-hexanoyl-[acp] in the intracellular. MNXR63792_i (EC 2.3.1.41), encoded by MetaCyc_GHY5_2181_MONOMER or MetaCyc_GHY5_2463_MONOMER or MetaCyc_GHY5_2564_MONOMER or MetaCyc_GHY5_2565_MONOMER or MetaCyc_GHY5_644_MONOMER or MetaCyc_GHY5_880_MONOMER or MetaCyc_GHY5_1818_MONOMER or MetaCyc_GHY5_2968_MONOMER or MetaCyc_GHY5_3292_MONOMER or MetaCyc_GHY5_3480_MONOMER or MetaCyc_GHY5_4727_MONOMER.
- H(+) + NADPH + a 3-oxo-hexanoyl-[acp] <=> an (R)-3-hydroxyhexanoyl-[acp] + NADP(+) in the intracellular. MNXR23864_i (EC 1.1.1.100), encoded by MetaCyc_GHY5_846_MONOMER or MetaCyc_GHY5_3622_MONOMER or MetaCyc_GHY5_644_MONOMER or MetaCyc_GHY5_669_MONOMER or MetaCyc_GHY5_880_MONOMER or MetaCyc_GHY5_1818_MONOMER or MetaCyc_GHY5_2374_MONOMER or MetaCyc_GHY5_2968_MONOMER or MetaCyc_GHY5_3037_MONOMER or MetaCyc_GHY5_3480_MONOMER or MetaCyc_GHY5_4727_MONOMER.
- H2O + a trans hex-2-enoyl-[acp] <=> an (R)-3-hydroxyhexanoyl-[acp] in the intracellular. MNXR23865_i (EC 4.2.1.59), no gene assigned.
- H(+) + a trans-Δ3-cis-Δ5-dodecenoyl-[acp] + NADPH <=> a cis-Δ5-dodecenoyl-[acp] + NADP(+) in the intracellular. MNXR24132_i (EC 1.3.1.10), no gene assigned.
- a 3-oxo-cis-Δ7-tetradecenoyl-[acp] + CO(2) + holo-[acyl-carrier protein] <=> a cis-Δ5-dodecenoyl-[acp] + a malonyl-[acp] in the intracellular. MNXR37315_i (EC 2.3.1.41), encoded by MetaCyc_GHY5_2181_MONOMER or MetaCyc_GHY5_2463_MONOMER or MetaCyc_GHY5_2564_MONOMER or MetaCyc_GHY5_2565_MONOMER or MetaCyc_GHY5_3292_MONOMER.
- CO(2) + a 3-oxoacyl-[acp] + holo-[acyl-carrier protein] <=> a 2,3,4-saturated fatty acyl-[acp] + a malonyl-[acp] in the intracellular. MNXR36837_i (EC 2.3.1.41), encoded by MetaCyc_GHY5_644_MONOMER or MetaCyc_GHY5_880_MONOMER or MetaCyc_GHY5_1818_MONOMER or MetaCyc_GHY5_2968_MONOMER or MetaCyc_GHY5_3292_MONOMER or MetaCyc_GHY5_3480_MONOMER or MetaCyc_GHY5_4727_MONOMER.
- H(+) + a trans-2-enoyl-[acyl-carrier protein] + NADPH <=> NADP(+) + a 2,3,4-saturated fatty acyl-[acp] in the intracellular. MNXR20331_i (EC 1.3.1.10), encoded by MetaCyc_GHY5_644_MONOMER or MetaCyc_GHY5_880_MONOMER or MetaCyc_GHY5_1818_MONOMER or MetaCyc_GHY5_2968_MONOMER or MetaCyc_GHY5_3480_MONOMER or MetaCyc_GHY5_4727_MONOMER.
- H(+) + NADH(2-) + a trans-2-enoyl-[acyl-carrier protein] <=> a 2,3,4-saturated fatty acyl-[acp] + NAD(+) in the intracellular. MNXR20330_i (EC 1.3.1.9), no gene assigned.
- NH4(+) + 2 H2O + 3 NAD(+) <=> nitrite + 3 NADH(2-) + 4 H(+) in the intracellular. RXN-13854, encoded by MetaCyc_GHY5_4383_MONOMER.
- H(+) + NADH(2-) + 2D-2,3,5/4,6-pentahydroxycyclohexanone <=> myo-inositol + NAD(+) in the intracellular. MNXR37199_i (EC 1.1.1.18), encoded by MetaCyc_GHY5_56_MONOMER or MetaCyc_GHY5_1869_MONOMER.
- H2O + myo-inositol monophosphate <=> myo-inositol + phosphate in the intracellular. MNXR37344_i (EC 3.1.3.25), encoded by MetaCyc_GHY5_4296_MONOMER.
- H2O + 1D-myo-inositol 6-phosphate(2-) <=> myo-inositol + phosphate in the intracellular. MNXR58022_i (EC 3.1.3.25), no gene assigned.
- myo-inositol + phosphate <=> 1D-myo-inositol (5)-monophosphate + H2O in the intracellular. MNXR62244_i (EC 3.1.3.25), no gene assigned.
- H2O + 1D-myo-inositol (2) monophosphate <=> myo-inositol + phosphate in the intracellular. MNXR63326_i, no gene assigned.
- H(+) + NADH(2-) + a trans hexadecenoyl-[acp] <=> a palmitoyl-[acp] + NAD(+) in the intracellular. MNXR23954_i (EC 1.3.1.9), no gene assigned.
- H(+) + NADPH + a trans hexadecenoyl-[acp] <=> a palmitoyl-[acp] + NADP(+) in the intracellular. MNXR23883_i (EC 1.3.1.39), encoded by MetaCyc_GHY5_644_MONOMER or MetaCyc_GHY5_880_MONOMER or MetaCyc_GHY5_1818_MONOMER or MetaCyc_GHY5_2968_MONOMER or MetaCyc_GHY5_3480_MONOMER or MetaCyc_GHY5_4727_MONOMER.
- H2O + a palmitoyl-[acp] <=> H(+) + palmitate + holo-[acyl-carrier protein] in the intracellular. MNXR37887_i (EC 3.1.2.14), no gene assigned.
- a stearoyl-[acp] + CoA <=> stearoyl-CoA(4-) + holo-[acyl-carrier protein] in the intracellular. RXN3O-5304, encoded by MetaCyc_GHY5_644_MONOMER or MetaCyc_GHY5_880_MONOMER or MetaCyc_GHY5_1818_MONOMER or MetaCyc_GHY5_2968_MONOMER or MetaCyc_GHY5_3480_MONOMER or MetaCyc_GHY5_4727_MONOMER.
- CO(2) + an acetoacetyl-[acp] + holo-[acyl-carrier protein] <=> acetyl-[acyl-carrier protein] + a malonyl-[acp] in the intracellular. MNXR47463_i (EC 2.3.1.41), encoded by MetaCyc_GHY5_2181_MONOMER or MetaCyc_GHY5_2463_MONOMER or MetaCyc_GHY5_2564_MONOMER or MetaCyc_GHY5_2565_MONOMER or MetaCyc_GHY5_644_MONOMER or MetaCyc_GHY5_880_MONOMER or MetaCyc_GHY5_1818_MONOMER or MetaCyc_GHY5_2968_MONOMER or MetaCyc_GHY5_3480_MONOMER or MetaCyc_GHY5_4727_MONOMER.
- H(+) + holo-[acyl-carrier protein] + malonyl-CoA <=> CoA + a malonyl-[acp] in the intracellular. MNXR62017_i (EC 2.3.1.39), encoded by MetaCyc_GHY5_2922_MONOMER or MetaCyc_GHY5_3291_MONOMER or MetaCyc_GHY5_644_MONOMER or MetaCyc_GHY5_880_MONOMER or MetaCyc_GHY5_1818_MONOMER or MetaCyc_GHY5_2968_MONOMER or MetaCyc_GHY5_3480_MONOMER or MetaCyc_GHY5_4727_MONOMER.
- CO(2) + a 3-oxo-octanoyl-[acp] + holo-[acyl-carrier protein] <=> a malonyl-[acp] + a hexanoyl-[acp] in the intracellular. MNXR37881_i (EC 2.3.1.41), encoded by MetaCyc_GHY5_3292_MONOMER.
- CoA + CO(2) + a 3-oxo-behenoyl-[acp] <=> icosanoyl-CoA(4-) + a malonyl-[acp] in the intracellular. MNXR24531_i (EC 2.3.1.41), encoded by MetaCyc_GHY5_2181_MONOMER or MetaCyc_GHY5_2463_MONOMER or MetaCyc_GHY5_2564_MONOMER or MetaCyc_GHY5_2565_MONOMER or MetaCyc_GHY5_3292_MONOMER.
- CO(2) + a 3-oxo-decanoyl-[acp] + holo-[acyl-carrier protein] <=> an octanoyl-[acp] + a malonyl-[acp] in the intracellular. MNXR37882_i (EC 2.3.1.41), encoded by MetaCyc_GHY5_3292_MONOMER.
- H(+) + NADH(2-) + a trans oct-2-enoyl-[acp] <=> an octanoyl-[acp] + NAD(+) in the intracellular. MNXR23950_i (EC 1.3.1.9), no gene assigned.
- H(+) + NADPH + a trans oct-2-enoyl-[acp] <=> NADP(+) + an octanoyl-[acp] in the intracellular. MNXR23869_i (EC 1.3.1.39), no gene assigned.
- H(+) + an octanoyl-[acp] + malonyl-CoA <=> CoA + CO(2) + a 3-oxo-decanoyl-[acp] in the intracellular. MNXR63794_i (EC 2.3.1.41), encoded by MetaCyc_GHY5_2181_MONOMER or MetaCyc_GHY5_2463_MONOMER or MetaCyc_GHY5_2564_MONOMER or MetaCyc_GHY5_2565_MONOMER or MetaCyc_GHY5_644_MONOMER or MetaCyc_GHY5_880_MONOMER or MetaCyc_GHY5_1818_MONOMER or MetaCyc_GHY5_2968_MONOMER or MetaCyc_GHY5_3292_MONOMER or MetaCyc_GHY5_3480_MONOMER or MetaCyc_GHY5_4727_MONOMER.
- H(+) + NADPH + a 3-oxo-decanoyl-[acp] <=> NADP(+) + an (R)-3-hydroxydecanoyl-[acp] in the intracellular. MNXR23871_i (EC 1.1.1.100), encoded by MetaCyc_GHY5_846_MONOMER or MetaCyc_GHY5_3290_MONOMER or MetaCyc_GHY5_3622_MONOMER.
- H2O + a trans-Δ2-decenoyl-[acp] <=> an (R)-3-hydroxydecanoyl-[acp] in the intracellular. MNXR20342_i (EC 4.2.1.59), encoded by MetaCyc_GHY5_2180_MONOMER or MetaCyc_GHY5_644_MONOMER or MetaCyc_GHY5_880_MONOMER or MetaCyc_GHY5_1818_MONOMER or MetaCyc_GHY5_2968_MONOMER or MetaCyc_GHY5_3480_MONOMER or MetaCyc_GHY5_4727_MONOMER.
- H(+) + NADPH + a 3-oxo-docosapentaenoyl [acp] <=> NADP(+) + 3R-hydroxy-docosapentaenoyl [acp] in the intracellular. MNXR62742_i (EC 1.1.1.100), encoded by MetaCyc_GHY5_846_MONOMER or MetaCyc_GHY5_3622_MONOMER or MetaCyc_GHY5_644_MONOMER or MetaCyc_GHY5_669_MONOMER or MetaCyc_GHY5_880_MONOMER or MetaCyc_GHY5_1818_MONOMER or MetaCyc_GHY5_2374_MONOMER or MetaCyc_GHY5_2968_MONOMER or MetaCyc_GHY5_3037_MONOMER or MetaCyc_GHY5_3480_MONOMER or MetaCyc_GHY5_4727_MONOMER.
- H(+) + NADPH + a 3-oxoacyl-[acp] <=> NADP(+) + a (3R)-3-hydroxyacyl-[acyl-carrier protein] in the intracellular. MNXR19616_i (EC 1.1.1.100), encoded by MetaCyc_GHY5_846_MONOMER or MetaCyc_GHY5_3290_MONOMER or MetaCyc_GHY5_3622_MONOMER or MetaCyc_GHY5_644_MONOMER or MetaCyc_GHY5_669_MONOMER or MetaCyc_GHY5_880_MONOMER or MetaCyc_GHY5_1818_MONOMER or MetaCyc_GHY5_2374_MONOMER or MetaCyc_GHY5_2968_MONOMER or MetaCyc_GHY5_3037_MONOMER or MetaCyc_GHY5_3480_MONOMER or MetaCyc_GHY5_4727_MONOMER.
- H2O + a trans-2-enoyl-[acyl-carrier protein] <=> a (3R)-3-hydroxyacyl-[acyl-carrier protein] in the intracellular. MNXR19611_i (EC 4.2.1.59), encoded by MetaCyc_GHY5_644_MONOMER or MetaCyc_GHY5_880_MONOMER or MetaCyc_GHY5_1818_MONOMER or MetaCyc_GHY5_2968_MONOMER or MetaCyc_GHY5_3480_MONOMER or MetaCyc_GHY5_4727_MONOMER.
- H(+) + NADPH + a trans dodec-2-enoyl-[acp] <=> NADP(+) + a dodecanoyl-[acp] in the intracellular. MNXR23876_i (EC 1.3.1.39), no gene assigned.
- H(+) + NADH(2-) + a trans dodec-2-enoyl-[acp] <=> a dodecanoyl-[acp] + NAD(+) in the intracellular. MNXR23952_i (EC 1.3.1.9), no gene assigned.
- H(+) + NADH(2-) + a trans-Δ2-decenoyl-[acp] <=> a decanoyl-[acp] + NAD(+) in the intracellular. MNXR23951_i (EC 1.3.1.9), no gene assigned.
- H(+) + a decanoyl-[acp] + malonyl-CoA <=> CoA + CO(2) + a 3-oxo-dodecanoyl-[acp] in the intracellular. MNXR63795_i (EC 2.3.1.41), encoded by MetaCyc_GHY5_2181_MONOMER or MetaCyc_GHY5_2463_MONOMER or MetaCyc_GHY5_2564_MONOMER or MetaCyc_GHY5_2565_MONOMER or MetaCyc_GHY5_644_MONOMER or MetaCyc_GHY5_880_MONOMER or MetaCyc_GHY5_1818_MONOMER or MetaCyc_GHY5_2968_MONOMER or MetaCyc_GHY5_3292_MONOMER or MetaCyc_GHY5_3480_MONOMER or MetaCyc_GHY5_4727_MONOMER.
- H(+) + NADPH + a 3-oxo-dodecanoyl-[acp] <=> a (R)-3-hydroxydodecanoyl-[acp] + NADP(+) in the intracellular. MNXR23874_i (EC 1.1.1.100), encoded by MetaCyc_GHY5_846_MONOMER or MetaCyc_GHY5_3290_MONOMER or MetaCyc_GHY5_3622_MONOMER.
- H2O + a trans dodec-2-enoyl-[acp] <=> a (R)-3-hydroxydodecanoyl-[acp] in the intracellular. MNXR23875_i (EC 4.2.1.59), no gene assigned.
- H(+) + NADPH + a trans hex-2-enoyl-[acp] <=> NADP(+) + a hexanoyl-[acp] in the intracellular. MNXR23866_i (EC 1.3.1.39), no gene assigned.
- H(+) + NADH(2-) + a trans hex-2-enoyl-[acp] <=> a hexanoyl-[acp] + NAD(+) in the intracellular. MNXR23949_i (EC 1.3.1.9), no gene assigned.
- H(+) + a hexanoyl-[acp] + malonyl-CoA <=> CoA + CO(2) + a 3-oxo-octanoyl-[acp] in the intracellular. MNXR63793_i (EC 2.3.1.41), encoded by MetaCyc_GHY5_2181_MONOMER or MetaCyc_GHY5_2463_MONOMER or MetaCyc_GHY5_2564_MONOMER or MetaCyc_GHY5_2565_MONOMER or MetaCyc_GHY5_644_MONOMER or MetaCyc_GHY5_880_MONOMER or MetaCyc_GHY5_1818_MONOMER or MetaCyc_GHY5_2968_MONOMER or MetaCyc_GHY5_3292_MONOMER or MetaCyc_GHY5_3480_MONOMER or MetaCyc_GHY5_4727_MONOMER.
- H(+) + NADPH + a 3-oxo-octanoyl-[acp] <=> a (R)-3-hydroxyoctanoyl-[acp] + NADP(+) in the intracellular. MNXR23868_i (EC 1.1.1.100), encoded by MetaCyc_GHY5_846_MONOMER or MetaCyc_GHY5_3290_MONOMER or MetaCyc_GHY5_3622_MONOMER.
- H2O + a trans oct-2-enoyl-[acp] <=> a (R)-3-hydroxyoctanoyl-[acp] in the intracellular. MNXR20007_i (EC 4.2.1.59), no gene assigned.
- H(+) + NADPH + a trans-Δ2-decenoyl-[acp] <=> NADP(+) + a decanoyl-[acp] in the intracellular. MNXR23872_i (EC 1.3.1.39), no gene assigned.
- CO(2) + a 3-oxo-dodecanoyl-[acp] + holo-[acyl-carrier protein] <=> a decanoyl-[acp] + a malonyl-[acp] in the intracellular. MNXR37883_i (EC 2.3.1.41), encoded by MetaCyc_GHY5_3292_MONOMER.
- a cis-delta19-C38:1-[acp] + a malonyl-[acp] <=> a cis-delta21-3-oxo-C40:1-[acp] + CO(2) + holo-[acyl-carrier protein] in the intracellular. MNXR64018_i (EC 2.3.1.41), encoded by MetaCyc_GHY5_3292_MONOMER.
- CO(2) + a 3-oxo-hexanoyl-[acp] + holo-[acyl-carrier protein] <=> a butyryl-[acp] + a malonyl-[acp] in the intracellular. MNXR37880_i (EC 2.3.1.41), encoded by MetaCyc_GHY5_3292_MONOMER.
- H(+) + NADH(2-) + a crotonyl-[acp] <=> a butyryl-[acp] + NAD(+) in the intracellular. MNXR23948_i (EC 1.3.1.9), no gene assigned.
- H(+) + NADPH + a crotonyl-[acp] <=> NADP(+) + a butyryl-[acp] in the intracellular. MNXR23862_i (EC 1.3.1.39), encoded by MetaCyc_GHY5_644_MONOMER or MetaCyc_GHY5_880_MONOMER or MetaCyc_GHY5_1818_MONOMER or MetaCyc_GHY5_2968_MONOMER or MetaCyc_GHY5_3480_MONOMER or MetaCyc_GHY5_4727_MONOMER.
- H(+) + (S)-2-hydroxy-2-ethyl-3-oxobutanoate + NADPH <=> (2R,3R)-2,3-dihydroxy-3-methylpentanoate + NADP(+) in the intracellular. MNXR3146_i (EC 1.1.1.86), encoded by MetaCyc_GHY5_1761_MONOMER.
- H(+) + benzoyl-CoA + dioxygen + NADPH <=> 2,3-dihydroxy-2,3-dihydrobenzoyl-CoA(4-) + NADP(+) in the intracellular. benzoyl-CoA,NADPH:oxygen oxidoreductase (2,3-hydroxylating) (EC 1.14.12.21), encoded by MetaCyc_GHY5_736_MONOMER.
- H(+) + H2O + 2,3-dihydroxy-2,3-dihydrobenzoyl-CoA(4-) <=> formate + 3,4-dehydroadipyl-CoA semialdehyde in the intracellular. MNXR37353_i (EC 4.1.2.44), encoded by MetaCyc_GHY5_735_MONOMER.
- H2O + GTP <=> H(+) + formate + 7,8-dihydroneopterin 3'-triphosphate(4-) in the intracellular. GTP 7,8-8,9-dihydrolase (EC 3.5.4.16), encoded by MetaCyc_GHY5_1340_MONOMER.
- H(+) + N(2)-formyl-N(1)-(5-phospho-D-ribosyl)glycinamide(2-) + ADP + phosphate <=> ATP + formate + N(1)-(5-phospho-D-ribosyl)glycinamide(1-) in the intracellular. glycinamide ribonucleotide transformylase (EC 2.1.2.-), no gene assigned.
- H2O + formyl-L-methionyl peptide <=> H(+) + formate + methionyl peptide in the intracellular. Formyl-L-methionyl peptide amidohydrolase (EC 3.5.1.88), encoded by MetaCyc_GHY5_3656_MONOMER or MetaCyc_GHY5_4130_MONOMER.
- 2 H(+) + H2O + dioxygen + 4-Imidazolone-5-propanoate <=> NH4(+) + formate + 4-oxoglutaramate in the intracellular. MNXR63351_i, no gene assigned.
- H2O + formyl-isoglutamine <=> formate + L-isoglutamine in the intracellular. MNXR22864_i, no gene assigned.
- H(+) + a reduced hydrogenase 3 + CO(2) <=> an oxidized hydrogenase 3 + formate in the intracellular. MNXR22038_i, encoded by MetaCyc_GHY5_2411_MONOMER.
- 2 H(+) + a reduced hydrogenase 3 <=> an oxidized hydrogenase 3 + H2 in the intracellular. MNXR62576_i, no gene assigned.
- 4 H(+) + H2O + 4 porphobilinogen(1-) <=> 4 H(+) + 4 NH4(+) + hydroxymethylbilane in the intracellular. MNXR37222_i (EC 2.5.1.61), encoded by MetaCyc_GHY5_1050_MONOMER.
- H2O + uroporphyrinogen III(8-) <=> hydroxymethylbilane in the intracellular. MNXR32575_i (EC 4.2.1.75), encoded by MetaCyc_GHY5_1049_MONOMER.
- H(+) + diphosphate(3-) + N-acetylmuramoyl-L-alanyl-D-isoglutaminyl-N-(β-D-asparaginyl)-L-lysyl-D-alanyl-D-alanine-diphosphoundecaprenyl-N-acetylglucosamine + AMP <=> N-acetylmuramoyl-L-alanyl-D-isoglutaminyl-N-(β-D-asparatyl)-L-lysyl-D-alanyl-D-alanine-diphosphoundecaprenyl-N-acetylglucosamine + NH4(+) + ATP in the intracellular. MNXR21397_i (EC 6.3.1.-), encoded by MetaCyc_GHY5_4901_MONOMER.
- H(+) + NH4(+) <=> NH4(+) in the intracellular. MNXR24226_i, no gene assigned.
- 7 H(+) + nitrite + 6 a reduced cytochrome c552 <=> 6 an oxidized cytochrome c552 + NH4(+) + 2 H2O in the intracellular. MNXR24220_i (EC 1.7.2.2), no gene assigned.
- CO(2) + NH4(+) + an L-amino acid <=> N-carbamoyl-L-amino acid + H2O in the intracellular. N-carbamoyl-L-amino acid amidohydrolase (EC 3.5.1.87), encoded by MetaCyc_GHY5_1258_MONOMER or MetaCyc_GHY5_4196_MONOMER or MetaCyc_GHY5_4441_MONOMER.
- H(+) + NADPH + 5-dehydro-D-gluconate <=> L-idonate + NADP(+) in the intracellular. MNXR6719_i (EC 1.1.1.128, 1.1.1.264), encoded by MetaCyc_GHY5_3609_MONOMER.
- H(+) + NADPH + acryloyl-CoA(4-) <=> NADP(+) + propanoyl-CoA in the intracellular. MNXR63690_i (EC 1.3.1.84), encoded by MetaCyc_GHY5_263_MONOMER.
- CoA + β-ketovaleryl-CoA <=> acetyl-CoA(4-) + propanoyl-CoA in the intracellular. MNXR62625_i (EC 2.3.1.9), encoded by MetaCyc_GHY5_1342_MONOMER or MetaCyc_GHY5_1810_MONOMER or MetaCyc_GHY5_3864_MONOMER or MetaCyc_GHY5_4241_MONOMER or MetaCyc_GHY5_4510_MONOMER.
- CoA + 2-methylacetoacetyl-CoA(4-) <=> acetyl-CoA(4-) + propanoyl-CoA in the intracellular. MNXR62028_i (EC 2.3.1.9), encoded by MetaCyc_GHY5_1342_MONOMER or MetaCyc_GHY5_1810_MONOMER or MetaCyc_GHY5_3864_MONOMER or MetaCyc_GHY5_4241_MONOMER or MetaCyc_GHY5_4510_MONOMER.
- H2O + oxaloacetate + propanoyl-CoA <=> H(+) + CoA + (2S,3S)-2-methylcitrate(3-) in the intracellular. MNXR61478_i (EC 2.3.3.5), encoded by MetaCyc_GHY5_4503_MONOMER.
- (Z)-but-2-ene-1,2,3-tricarboxylate + H2O <=> (2S,3S)-2-methylcitrate(3-) in the intracellular. MNXR33677_i (EC 4.2.1.79), encoded by MetaCyc_GHY5_653_MONOMER.
- CO(2) + reduced ferredoxin + propanoyl-CoA <=> CoA + 2-oxobutanoate + oxidized ferredoxin in the intracellular. MNXR61479_i (EC 1.2.7.2), encoded by MetaCyc_GHY5_3847_MONOMER.
- H(+) + CoA + ATP + NADPH + 3-hydroxypropanoate <=> diphosphate(3-) + AMP + H2O + NADP(+) + propanoyl-CoA in the intracellular. MNXR63654_i, encoded by MetaCyc_GHY5_263_MONOMER.
- diphosphate(3-) + AMP + propanoyl-CoA <=> CoA + ATP + propionate in the intracellular. MNXR62077_i (EC 6.2.1.17), encoded by MetaCyc_GHY5_263_MONOMER.
- H(+) + ATP + salicylate <=> diphosphate(3-) + salicylate-adenylate in the intracellular. MNXR21232_i, encoded by MetaCyc_GHY5_2460_MONOMER.
- H(+) + AMP + 2-hydroxybenzoyl-CoA <=> CoA + salicylate-adenylate in the intracellular. MNXR62461_i, encoded by MetaCyc_GHY5_2460_MONOMER.
- ATP + messenger RNA <=> diphosphate(3-) + messenger RNA in the intracellular. MNXR62071_i (EC 2.7.7.19), encoded by MetaCyc_GHY5_1783_MONOMER.